# Naphthalene degradation - Streptococcus intermedius B196
KEGG pathway sib00626
Organism: Streptococcus intermedius B196 (Prokaryotes > Bacteria > Bacilli > Streptococcus)
The steps and any description are KEGG's general ones. This genome's genes are matched to them by orthology.
Class: Metabolism > Xenobiotics biodegradation and metabolism

Reactions:
  1-Hydroxymethylnaphthalene => 1-Naphthaldehyde. 1-Hydroxymethylnaphthalene + NAD+ <=> 1-Naphthaldehyde + NADH + H+ (R06917, EC 1.1.1.1). Catalysed by acetaldehyde dehydrogenase / alcohol dehydrogenase: adhE (SIR_0086); alcohol dehydrogenase, propanol-preferring: adhP (SIR_1424).
  (2-Naphthyl)methanol => 2-Naphthaldehyde. (2-Naphthyl)methanol + NAD+ <=> 2-Naphthaldehyde + NADH + H+ (R06927, EC 1.1.1.1). Catalysed by acetaldehyde dehydrogenase / alcohol dehydrogenase: adhE; alcohol dehydrogenase, propanol-preferring: adhP.
